SRR9275192.asm1 (Gibbons-Lab/2021_microbiome_course_data): Fatty Acid Degradation
Organism: an organism or community that the file does not name
3 reactions and 7 genes.
The model file names no subsystems; reactions are grouped by the subsystem or pathway that their identifiers have in BiGG, VMH, KEGG or MetaCyc, so a group may be only a fragment of its pathway.

1. Fatty acid  CoA ligase  tetradecanoate (FACOAL140)
   ATP + CoA + Tetradecanoate (n-C14:0) → AMP + Diphosphate + Tetradecanoyl-CoA (n-C14:0CoA)  (cytosol)
   Genes: k141_14_15 or k141_23_7 or k141_28_21 or k141_47_82 or k141_5_19

2. 3 hydroxyacyl CoA dehydratase  3 hydroxybutanoyl CoA (HBCE)
   (S)-3-Hydroxybutanoyl-CoA ⇌ (R)-3-Hydroxybutyryl-CoA  (cytosol)
   Genes: k141_11_91

3. R hydroxy acyl CoA thioesterase  C40 (HBRCH)
   (R)-3-Hydroxybutyryl-CoA + H2O → (R)-3-Hydroxybutanoate + CoA + H+  (cytosol)
   Genes: k141_16_48

Genes: k141_14_15, k141_23_7, k141_28_21, k141_47_82, k141_5_19, k141_11_91, k141_16_48